One subsystem of The Consensus Genome-Scale Metabolic Model of Yeast (SchubertP/DeleteriousGenes), a genome-scale metabolic model of Saccharomyces cerevisiae S288C: 78 reactions.

reaction | equation | compartment | EC | gene rule | PMID
1-acylglycerophosphocholine (16:0) transport, ER membrane-lipid particle | 1-acylglycerophosphocholine (16:0) [endoplasmic reticulum membrane] ⇌ 1-acylglycerophosphocholine (16:0) [lipid particle] | several | - | - | -
1-acylglycerophosphocholine (16:1) transport, ER membrane-lipid particle | 1-acylglycerophosphocholine (16:1) [endoplasmic reticulum membrane] ⇌ 1-acylglycerophosphocholine (16:1) [lipid particle] | several | - | - | -
1-acylglycerophosphocholine (18:0) transport, ER membrane-lipid particle | 1-acylglycerophosphocholine (18:0) [endoplasmic reticulum membrane] ⇌ 1-acylglycerophosphocholine (18:0) [lipid particle] | several | - | - | -
1-acylglycerophosphocholine (18:1) transport, ER membrane-lipid particle | 1-acylglycerophosphocholine (18:1) [endoplasmic reticulum membrane] ⇌ 1-acylglycerophosphocholine (18:1) [lipid particle] | several | - | - | -
1-acylglycerophosphoethanolamine (16:0) transport, ER membrane-lipid particle | 1-acylglycerophosphoethanolamine (16:0) [endoplasmic reticulum membrane] ⇌ 1-acylglycerophosphoethanolamine (16:0) [lipid particle] | several | - | - | -
1-acylglycerophosphoethanolamine (16:1) transport, ER membrane-lipid particle | 1-acylglycerophosphoethanolamine (16:1) [endoplasmic reticulum membrane] ⇌ 1-acylglycerophosphoethanolamine (16:1) [lipid particle] | several | - | - | -
1-acylglycerophosphoethanolamine (18:0) transport, ER membrane-lipid particle | 1-acylglycerophosphoethanolamine (18:0) [endoplasmic reticulum membrane] ⇌ 1-acylglycerophosphoethanolamine (18:0) [lipid particle] | several | - | - | -
1-acylglycerophosphoethanolamine (18:1) transport, ER membrane-lipid particle | 1-acylglycerophosphoethanolamine (18:1) [endoplasmic reticulum membrane] ⇌ 1-acylglycerophosphoethanolamine (18:1) [lipid particle] | several | - | - | -
laurate transport, ER membrane-lipid particle | laurate [endoplasmic reticulum membrane] ⇌ laurate [lipid particle] | several | - | - | -
episterol transport, ER membrane-lipid particle | episterol [endoplasmic reticulum membrane] ⇌ episterol [lipid particle] | several | - | - | -
fecosterol transport, ER membrane-lipid particle | fecosterol [endoplasmic reticulum membrane] ⇌ fecosterol [lipid particle] | several | - | - | -
cerotic acid transport, ER membrane-lipid particle | cerotic acid [endoplasmic reticulum membrane] ⇌ cerotic acid [lipid particle] | several | - | - | -
lanosterol transport, ER membrane-lipid particle | lanosterol [endoplasmic reticulum membrane] ⇌ lanosterol [lipid particle] | several | - | - | -
lignoceric acid transport, ER membrane-lipid particle | lignoceric acid [endoplasmic reticulum membrane] ⇌ lignoceric acid [lipid particle] | several | - | - | -
phosphatidate (1-16:0, 2-18:1) transport, lipid particle-ER membrane | phosphatidate (1-16:0, 2-18:1) [lipid particle] ⇌ phosphatidate (1-16:0, 2-18:1) [endoplasmic reticulum membrane] | several | - | - | -
phosphatidate (1-16:1, 2-18:1) transport, lipid particle-ER membrane | phosphatidate (1-16:1, 2-18:1) [lipid particle] ⇌ phosphatidate (1-16:1, 2-18:1) [endoplasmic reticulum membrane] | several | - | - | -
phosphatidate (1-18:0, 2-18:1) transport, lipid particle-ER membrane | phosphatidate (1-18:0, 2-18:1) [lipid particle] ⇌ phosphatidate (1-18:0, 2-18:1) [endoplasmic reticulum membrane] | several | - | - | -
phosphatidate (1-18:1, 2-18:1) transport, lipid particle-ER membrane | phosphatidate (1-18:1, 2-18:1) [lipid particle] ⇌ phosphatidate (1-18:1, 2-18:1) [endoplasmic reticulum membrane] | several | - | - | -
phosphatidylcholine (1-16:0, 2-16:1) transport, ER membrane-lipid particle | phosphatidylcholine (1-16:0, 2-16:1) [endoplasmic reticulum membrane] ⇌ phosphatidylcholine (1-16:0, 2-16:1) [lipid particle] | several | - | - | -
phosphatidylcholine (1-16:0, 2-18:1) transport, ER membrane-lipid particle | phosphatidylcholine (1-16:0, 2-18:1) [endoplasmic reticulum membrane] ⇌ phosphatidylcholine (1-16:0, 2-18:1) [lipid particle] | several | - | - | -
phosphatidylcholine (1-16:1, 2-16:1) transport, ER membrane-lipid particle | phosphatidylcholine (1-16:1, 2-16:1) [endoplasmic reticulum membrane] ⇌ phosphatidylcholine (1-16:1, 2-16:1) [lipid particle] | several | - | - | -
phosphatidylcholine (1-16:1, 2-18:1) transport, ER membrane-lipid particle | phosphatidylcholine (1-16:1, 2-18:1) [endoplasmic reticulum membrane] ⇌ phosphatidylcholine (1-16:1, 2-18:1) [lipid particle] | several | - | - | -
phosphatidylcholine (1-18:0, 2-16:1) transport, ER membrane-lipid particle | phosphatidylcholine (1-18:0, 2-16:1) [endoplasmic reticulum membrane] ⇌ phosphatidylcholine (1-18:0, 2-16:1) [lipid particle] | several | - | - | -
phosphatidylcholine (1-18:0, 2-18:1) transport, ER membrane-lipid particle | phosphatidylcholine (1-18:0, 2-18:1) [endoplasmic reticulum membrane] ⇌ phosphatidylcholine (1-18:0, 2-18:1) [lipid particle] | several | - | - | -
phosphatidylcholine (1-18:1, 2-16:1) transport, ER membrane-lipid particle | phosphatidylcholine (1-18:1, 2-16:1) [endoplasmic reticulum membrane] ⇌ phosphatidylcholine (1-18:1, 2-16:1) [lipid particle] | several | - | - | -
phosphatidylcholine (1-18:1, 2-18:1) transport, ER membrane-lipid particle | phosphatidylcholine (1-18:1, 2-18:1) [endoplasmic reticulum membrane] ⇌ phosphatidylcholine (1-18:1, 2-18:1) [lipid particle] | several | - | - | -
phosphatidylethanolamine (1-16:0, 2-16:1) transport, ER membrane-lipid particle | phosphatidylethanolamine (1-16:0, 2-16:1) [endoplasmic reticulum membrane] ⇌ phosphatidylethanolamine (1-16:0, 2-16:1) [lipid particle] | several | - | - | -
phosphatidylethanolamine (1-16:0, 2-18:1) transport, ER membrane-lipid particle | phosphatidylethanolamine (1-16:0, 2-18:1) [endoplasmic reticulum membrane] ⇌ phosphatidylethanolamine (1-16:0, 2-18:1) [lipid particle] | several | - | - | -
phosphatidylethanolamine (1-16:1, 2-16:1) transport, ER membrane-lipid particle | phosphatidylethanolamine (1-16:1, 2-16:1) [endoplasmic reticulum membrane] ⇌ phosphatidylethanolamine (1-16:1, 2-16:1) [lipid particle] | several | - | - | -
phosphatidylethanolamine (1-16:1, 2-18:1) transport, ER membrane-lipid particle | phosphatidylethanolamine (1-16:1, 2-18:1) [endoplasmic reticulum membrane] ⇌ phosphatidylethanolamine (1-16:1, 2-18:1) [lipid particle] | several | - | - | -
phosphatidylethanolamine (1-18:0, 2-16:1) transport, ER membrane-lipid particle | phosphatidylethanolamine (1-18:0, 2-16:1) [endoplasmic reticulum membrane] ⇌ phosphatidylethanolamine (1-18:0, 2-16:1) [lipid particle] | several | - | - | -
phosphatidylethanolamine (1-18:0, 2-18:1) transport, ER membrane-lipid particle | phosphatidylethanolamine (1-18:0, 2-18:1) [endoplasmic reticulum membrane] ⇌ phosphatidylethanolamine (1-18:0, 2-18:1) [lipid particle] | several | - | - | -
phosphatidylethanolamine (1-18:1, 2-16:1) transport, ER membrane-lipid particle | phosphatidylethanolamine (1-18:1, 2-16:1) [endoplasmic reticulum membrane] ⇌ phosphatidylethanolamine (1-18:1, 2-16:1) [lipid particle] | several | - | - | -
phosphatidylethanolamine (1-18:1, 2-18:1) transport, ER membrane-lipid particle | phosphatidylethanolamine (1-18:1, 2-18:1) [endoplasmic reticulum membrane] ⇌ phosphatidylethanolamine (1-18:1, 2-18:1) [lipid particle] | several | - | - | -
episteryl oleate transport, ER membrane-lipid particle | episteryl oleate [endoplasmic reticulum membrane] ⇌ episteryl oleate [lipid particle] | several | - | - | -
episteryl palmitoleate transport, ER membrane-lipid particle | episteryl palmitoleate [endoplasmic reticulum membrane] ⇌ episteryl palmitoleate [lipid particle] | several | - | - | -
fecosteryl oleate transport, ER membrane-lipid particle | fecosteryl oleate [endoplasmic reticulum membrane] ⇌ fecosteryl oleate [lipid particle] | several | - | - | -
fecosteryl palmitoleate transport, ER membrane-lipid particle | fecosteryl palmitoleate [endoplasmic reticulum membrane] ⇌ fecosteryl palmitoleate [lipid particle] | several | - | - | -
lanosteryl oleate transport, ER membrane-lipid particle | lanosteryl oleate [endoplasmic reticulum membrane] ⇌ lanosteryl oleate [lipid particle] | several | - | - | -
lanosteryl palmitoleate transport, ER membrane-lipid particle | lanosteryl palmitoleate [endoplasmic reticulum membrane] ⇌ lanosteryl palmitoleate [lipid particle] | several | - | - | -
ergosteryl oleate transport, ER membrane-lipid particle | ergosteryl oleate [endoplasmic reticulum membrane] ⇌ ergosteryl oleate [lipid particle] | several | - | - | -
ergosteryl palmitoleate transport, ER membrane-lipid particle | ergosteryl palmitoleate [endoplasmic reticulum membrane] ⇌ ergosteryl palmitoleate [lipid particle] | several | - | - | -
zymosteryl oleate transport, ER membrane-lipid particle | zymosteryl oleate [endoplasmic reticulum membrane] ⇌ zymosteryl oleate [lipid particle] | several | - | - | -
zymosteryl palmitoleate transport, ER membrane-lipid particle | zymosteryl palmitoleate [endoplasmic reticulum membrane] ⇌ zymosteryl palmitoleate [lipid particle] | several | - | - | -
TAG (1-16:0, 2-16:1, 3-16:0) transport, ER membrane-lipid particle | triglyceride (1-16:0, 2-16:1, 3-16:0) [endoplasmic reticulum membrane] ⇌ triglyceride (1-16:0, 2-16:1, 3-16:0) [lipid particle] | several | - | - | -
TAG (1-16:0, 2-16:1, 3-16:1) transport, ER membrane-lipid particle | triglyceride (1-16:0, 2-16:1, 3-16:1) [endoplasmic reticulum membrane] ⇌ triglyceride (1-16:0, 2-16:1, 3-16:1) [lipid particle] | several | - | - | -
TAG (1-16:0, 2-16:1, 3-18:0) transport, ER membrane-lipid particle | triglyceride (1-16:0, 2-16:1, 3-18:0) [endoplasmic reticulum membrane] ⇌ triglyceride (1-16:0, 2-16:1, 3-18:0) [lipid particle] | several | - | - | -
TAG (1-16:0, 2-16:1, 3-18:1) transport, ER membrane-lipid particle | triglyceride (1-16:0, 2-16:1, 3-18:1) [endoplasmic reticulum membrane] ⇌ triglyceride (1-16:0, 2-16:1, 3-18:1) [lipid particle] | several | - | - | -
TAG (1-16:0, 2-18:1, 3-16:0) transport, ER membrane-lipid particle | triglyceride (1-16:0, 2-18:1, 3-16:0) [endoplasmic reticulum membrane] ⇌ triglyceride (1-16:0, 2-18:1, 3-16:0) [lipid particle] | several | - | - | -
TAG (1-16:0, 2-18:1, 3-16:1) transport, ER membrane-lipid particle | triglyceride (1-16:0, 2-18:1, 3-16:1) [endoplasmic reticulum membrane] ⇌ triglyceride (1-16:0, 2-18:1, 3-16:1) [lipid particle] | several | - | - | -
TAG (1-16:0, 2-18:1, 3-18:0) transport, ER membrane-lipid particle | triglyceride (1-16:0, 2-18:1, 3-18:0) [endoplasmic reticulum membrane] ⇌ triglyceride (1-16:0, 2-18:1, 3-18:0) [lipid particle] | several | - | - | -
TAG (1-16:0, 2-18:1, 3-18:1) transport, ER membrane-lipid particle | triglyceride (1-16:0, 2-18:1, 3-18:1) [endoplasmic reticulum membrane] ⇌ triglyceride (1-16:0, 2-18:1, 3-18:1) [lipid particle] | several | - | - | -
TAG (1-16:1, 2-16:1, 3-16:0) transport, ER membrane-lipid particle | triglyceride (1-16:1, 2-16:1, 3-16:0) [endoplasmic reticulum membrane] ⇌ triglyceride (1-16:1, 2-16:1, 3-16:0) [lipid particle] | several | - | - | -
TAG (1-16:1, 2-16:1, 3-16:1) transport, ER membrane-lipid particle | triglyceride (1-16:1, 2-16:1, 3-16:1) [endoplasmic reticulum membrane] ⇌ triglyceride (1-16:1, 2-16:1, 3-16:1) [lipid particle] | several | - | - | -
TAG (1-16:1, 2-16:1, 3-18:0) transport, ER membrane-lipid particle | triglyceride (1-16:1, 2-16:1, 3-18:0) [endoplasmic reticulum membrane] ⇌ triglyceride (1-16:1, 2-16:1, 3-18:0) [lipid particle] | several | - | - | -
TAG (1-16:1, 2-16:1, 3-18:1) transport, ER membrane-lipid particle | triglyceride (1-16:1, 2-16:1, 3-18:1) [endoplasmic reticulum membrane] ⇌ triglyceride (1-16:1, 2-16:1, 3-18:1) [lipid particle] | several | - | - | -
TAG (1-16:1, 2-18:1, 3-16:0) transport, ER membrane-lipid particle | triglyceride (1-16:1, 2-18:1, 3-16:0) [endoplasmic reticulum membrane] ⇌ triglyceride (1-16:1, 2-18:1, 3-16:0) [lipid particle] | several | - | - | -
TAG (1-16:1, 2-18:1, 3-16:1) transport, ER membrane-lipid particle | triglyceride (1-16:1, 2-18:1, 3-16:1) [endoplasmic reticulum membrane] ⇌ triglyceride (1-16:1, 2-18:1, 3-16:1) [lipid particle] | several | - | - | -
TAG (1-16:1, 2-18:1, 3-18:0) transport, ER membrane-lipid particle | triglyceride (1-16:1, 2-18:1, 3-18:0) [endoplasmic reticulum membrane] ⇌ triglyceride (1-16:1, 2-18:1, 3-18:0) [lipid particle] | several | - | - | -
TAG (1-16:1, 2-18:1, 3-18:1) transport, ER membrane-lipid particle | triglyceride (1-16:1, 2-18:1, 3-18:1) [endoplasmic reticulum membrane] ⇌ triglyceride (1-16:1, 2-18:1, 3-18:1) [lipid particle] | several | - | - | -
TAG (1-18:0, 2-16:1, 3-16:0) transport, ER membrane-lipid particle | triglyceride (1-18:0, 2-16:1, 3-16:0) [endoplasmic reticulum membrane] ⇌ triglyceride (1-18:0, 2-16:1, 3-16:0) [lipid particle] | several | - | - | -
TAG (1-18:0, 2-16:1, 3-16:1) transport, ER membrane-lipid particle | triglyceride (1-18:0, 2-16:1, 3-16:1) [endoplasmic reticulum membrane] ⇌ triglyceride (1-18:0, 2-16:1, 3-16:1) [lipid particle] | several | - | - | -
TAG (1-18:0, 2-16:1, 3-18:0) transport, ER membrane-lipid particle | triglyceride (1-18:0, 2-16:1, 3-18:0) [endoplasmic reticulum membrane] ⇌ triglyceride (1-18:0, 2-16:1, 3-18:0) [lipid particle] | several | - | - | -
TAG (1-18:0, 2-16:1, 3-18:1) transport, ER membrane-lipid particle | triglyceride (1-18:0, 2-16:1, 3-18:1) [endoplasmic reticulum membrane] ⇌ triglyceride (1-18:0, 2-16:1, 3-18:1) [lipid particle] | several | - | - | -
TAG (1-18:0, 2-18:1, 3-16:0) transport, ER membrane-lipid particle | triglyceride (1-18:0, 2-18:1, 3-16:0) [endoplasmic reticulum membrane] ⇌ triglyceride (1-18:0, 2-18:1, 3-16:0) [lipid particle] | several | - | - | -
TAG (1-18:0, 2-18:1, 3-16:1) transport, ER membrane-lipid particle | triglyceride (1-18:0, 2-18:1, 3-16:1) [endoplasmic reticulum membrane] ⇌ triglyceride (1-18:0, 2-18:1, 3-16:1) [lipid particle] | several | - | - | -
TAG (1-18:0, 2-18:1, 3-18:0) transport, ER membrane-lipid particle | triglyceride (1-18:0, 2-18:1, 3-18:0) [endoplasmic reticulum membrane] ⇌ triglyceride (1-18:0, 2-18:1, 3-18:0) [lipid particle] | several | - | - | -
TAG (1-18:0, 2-18:1, 3-18:1) transport, ER membrane-lipid particle | triglyceride (1-18:0, 2-18:1, 3-18:1) [endoplasmic reticulum membrane] ⇌ triglyceride (1-18:0, 2-18:1, 3-18:1) [lipid particle] | several | - | - | -
TAG (1-18:1, 2-16:1, 3-16:0) transport, ER membrane-lipid particle | triglyceride (1-18:1, 2-16:1, 3-16:0) [endoplasmic reticulum membrane] ⇌ triglyceride (1-18:1, 2-16:1, 3-16:0) [lipid particle] | several | - | - | -
TAG (1-18:1, 2-16:1, 3-16:1) transport, ER membrane-lipid particle | triglyceride (1-18:1, 2-16:1, 3-16:1) [endoplasmic reticulum membrane] ⇌ triglyceride (1-18:1, 2-16:1, 3-16:1) [lipid particle] | several | - | - | -
TAG (1-18:1, 2-16:1, 3-18:0) transport, ER membrane-lipid particle | triglyceride (1-18:1, 2-16:1, 3-18:0) [endoplasmic reticulum membrane] ⇌ triglyceride (1-18:1, 2-16:1, 3-18:0) [lipid particle] | several | - | - | -
TAG (1-18:1, 2-16:1, 3-18:1) transport, ER membrane-lipid particle | triglyceride (1-18:1, 2-16:1, 3-18:1) [endoplasmic reticulum membrane] ⇌ triglyceride (1-18:1, 2-16:1, 3-18:1) [lipid particle] | several | - | - | -
TAG (1-18:1, 2-18:1, 3-16:0) transport, ER membrane-lipid particle | triglyceride (1-18:1, 2-18:1, 3-16:0) [endoplasmic reticulum membrane] ⇌ triglyceride (1-18:1, 2-18:1, 3-16:0) [lipid particle] | several | - | - | -
TAG (1-18:1, 2-18:1, 3-16:1) transport, ER membrane-lipid particle | triglyceride (1-18:1, 2-18:1, 3-16:1) [endoplasmic reticulum membrane] ⇌ triglyceride (1-18:1, 2-18:1, 3-16:1) [lipid particle] | several | - | - | -
TAG (1-18:1, 2-18:1, 3-18:0) transport, ER membrane-lipid particle | triglyceride (1-18:1, 2-18:1, 3-18:0) [endoplasmic reticulum membrane] ⇌ triglyceride (1-18:1, 2-18:1, 3-18:0) [lipid particle] | several | - | - | -
TAG (1-18:1, 2-18:1, 3-18:1) transport, ER membrane-lipid particle | triglyceride (1-18:1, 2-18:1, 3-18:1) [endoplasmic reticulum membrane] ⇌ triglyceride (1-18:1, 2-18:1, 3-18:1) [lipid particle] | several | - | - | -
myristate transport, ER membrane-lipid particle | myristate [endoplasmic reticulum membrane] ⇌ myristate [lipid particle] | several | - | - | -
zymosterol transport, ER membrane-lipid particle | zymosterol [endoplasmic reticulum membrane] ⇌ zymosterol [lipid particle] | several | - | - | -

Subsystem: Transport [erm, lp]